Cardiolipin Biosynthesis CL(18:4(6Z,9Z,12Z,15Z)/20:4(5Z,8Z,11Z,14Z)/16:1(9Z)/22:6(4Z,7Z,10Z,13Z,16Z,19Z)) (PW341312)

Organism: Mus musculus
Category: Metabolic
Propagated by homology from PW251755

Summary
Cardiolipin (CL) is an important component of the inner mitochondrial membrane where it constitutes about 20% of the total lipid composition. It is essential for the optimal function of numerous enzymes that are involved in mitochondrial energy metabolism (Wikipedia). Cardiolipin biosynthesis occurs mainly in the mitochondria, but there also exists an alternative synthesis route for CDP-diacylglycerol that takes place in the endoplasmic reticulum. This second route may supplement this pathway. All membrane-localized enzymes are coloured dark green in the image. First, dihydroxyacetone phosphate (or glycerone phosphate) from glycolysis is used by the cytosolic enzyme glycerol-3-phosphate dehydrogenase [NAD(+)] to synthesize sn-glycerol 3-phosphate. Second, the mitochondrial outer membrane enzyme glycerol-3-phosphate acyltransferase esterifies an acyl-group to the sn-1 position of sn-glycerol 3-phosphate to form 1-acyl-sn-glycerol 3-phosphate (lysophosphatidic acid or LPA). Third, the enzyme 1-acyl-sn-glycerol-3-phosphate acyltransferase converts LPA into phosphatidic acid (PA or 1,2-diacyl-sn-glycerol 3-phosphate) by esterifying an acyl-group to the sn-2 position of the glycerol backbone. PA is then transferred to the inner mitochondrial membrane to continue cardiolipin synthesis. Fourth, magnesium-dependent phosphatidate cytidylyltransferase catalyzes the conversion of PA into CDP-diacylglycerol. Fifth, CDP-diacylglycerol--glycerol-3-phosphate 3-phosphatidyltransferase synthesizes phosphatidylglycerophosphate (PGP). Sixth, phosphatidylglycerophosphatase and protein-tyrosine phosphatase dephosphorylates PGP to form phosphatidylglycerol (PG). Last, cardiolipin synthase catalyzes the synthesis of cardiolipin by transferring a phosphatidyl group from a second CDP-diacylglycerol to PG. It requires a divalent metal cation cofactor.

Proteins
Glycerol-3-phosphate dehydrogenase [NAD(+)], cytoplasmic (Gpd1, P13707); Glycerol-3-phosphate dehydrogenase [NAD(+)], cytoplasmic (Gpd1, Q5DTS5); 1-Acyl-sn-glycerol-3-phosphate acyltransferase epsilon (Agpat5, Q9D1E8); 1-acyl-sn-glycerol-3-phosphate acyltransferase epsilon (Agpat5, Q8CGN6); Phosphatidate cytidylyltransferase 2 (Cds2, Q99L43); Phosphatidate cytidylyltransferase 2 (Cds2, Q6NSU1); CDP-diacylglycerol--glycerol-3-phosphate 3-phosphatidyltransferase, mitochondrial (Pgs1, Q8BHF7); CDP-diacylglycerol--glycerol-3-phosphate 3-phosphatidyltransferase, mitochondrial (Pgs1, Q8R4R7); Phosphatidylglycerophosphatase and protein-tyrosine phosphatase 1 (Ptpmt1, Q66GT5); Phosphatidylglycerophosphatase and protein-tyrosine phosphatase 1 (Ptpmt1, Q9D622); Glycerol-3-phosphate acyltransferase; Cardiolipin synthase

Genes in the diagram
Gpam, Crls1

Metabolites
Arachidonyl-CoA; CDP-DG(16:1(9Z)/22:6(4Z,7Z,10Z,13Z,16Z,19Z)); Coenzyme A; Cytidine monophosphate; Cytidine triphosphate; Dihydroxyacetone phosphate; Glycerol 3-phosphate; Hydrogen Ion; LysoPA(18:4(6Z,9Z,12Z,15Z)/0:0); NAD; NADH; PA(18:4(6Z,9Z,12Z,15Z)/20:4(5Z,8Z,11Z,14Z)); PG(16:0/16:0); Phosphate; Pyrophosphate; Stearidonoyl-CoA; Water

Reactions among these elements
1. Dihydroxyacetone phosphate + NADH => Glycerol 3-phosphate + NAD; catalysed by Glycerol-3-phosphate dehydrogenase [NAD(+)], cytoplasmic (Gpd1)
2. Stearidonoyl-CoA + Glycerol 3-phosphate => Coenzyme A + LysoPA(18:4(6Z,9Z,12Z,15Z)/0:0); catalysed by Glycerol-3-phosphate acyltransferase (Gpam)
3. LysoPA(18:4(6Z,9Z,12Z,15Z)/0:0) + Arachidonyl-CoA => Coenzyme A + PA(18:4(6Z,9Z,12Z,15Z)/20:4(5Z,8Z,11Z,14Z)); catalysed by 1-Acyl-sn-glycerol-3-phosphate acyltransferase epsilon